One subsystem of Lactobacillus helveticus M3 (Tjmoutinho/Lactobacillus), a genome-scale metabolic model of Lactobacillus helveticus: 8 reactions and 10 genes.
The model file names no subsystems; reactions are grouped by the subsystem or pathway that their identifiers have in BiGG, VMH, KEGG or MetaCyc, so a group may be only a fragment of its pathway.

- UTP + D-Tagatose 6-phosphate <=> UDP + H+ + D-Tagatose 1,6-biphosphate in the cytosol. UTP:D-Tagatose 6-phosphate 1-phosphotransferase (EC 2.7.1.11), encoded by 1587_._21_._peg_._1860 or 1587_._21_._peg_._1861.
- CTP + D-Tagatose 6-phosphate <=> H+ + CDP + D-Tagatose 1,6-biphosphate in the cytosol. CTP:D-Tagatose 6-phosphate 1-phosphotransferase (EC 2.7.1.11), encoded by 1587_._21_._peg_._1860 or 1587_._21_._peg_._1861.
- ATP + D-Tagatose 6-phosphate <=> ADP + H+ + D-Tagatose 1,6-biphosphate in the cytosol. ATP:D-tagatose-6-phosphate 1-phosphotransferase (EC 2.7.1.11, 2.7.1.144, 2.7.1.56), encoded by 1587_._21_._peg_._1627 or 1587_._21_._peg_._978 or (1587_._21_._peg_._1860 or 1587_._21_._peg_._1861) or 1587_._21_._peg_._1331.
- ITP + D-Tagatose 6-phosphate <=> H+ + IDP + D-Tagatose 1,6-biphosphate in the cytosol. ITP:D-Tagatose 6-phosphate 1-phosphotransferase (EC 2.7.1.11), encoded by 1587_._21_._peg_._1860 or 1587_._21_._peg_._1861.
- UDP-glucose <=> UDP-galactose in the cytosol. UDPglucose 4-epimerase (EC 5.1.3.2), encoded by 1587_._21_._peg_._1377.
- UTP + D-Galactose 1-phosphate <=> PPi + UDP-galactose in the cytosol. UTP:alpha-D-galactose-1-phosphate uridylyltransferase (EC 2.7.7.10), encoded by 1587_._21_._peg_._1330 or 1587_._21_._peg_._1669 or 1587_._21_._peg_._573.
- H2O + Sucrose => D-Glucose + D-Fructose in the cytosol. sucrose glucohydrolase (EC 3.2.1.10, 3.2.1.20, 3.2.1.48), encoded by 1587_._21_._peg_._1788.
- ATP + Galactose <=> ADP + H+ + D-Galactose 1-phosphate in the cytosol. ATP:D-galactose 1-phosphotransferase (EC 2.7.1.6), encoded by 1587_._21_._peg_._1331.

Genes: 1587_._21_._peg_._1860, 1587_._21_._peg_._1861, 1587_._21_._peg_._1627, 1587_._21_._peg_._978, 1587_._21_._peg_._1331, 1587_._21_._peg_._1377, 1587_._21_._peg_._1788, 1587_._21_._peg_._1330, 1587_._21_._peg_._1669, 1587_._21_._peg_._573

Subsystem: Galactose metabolism